KBase model GCF_001021935.1: Transport
Organism: Xanthomonas translucens pv. undulosa
37 reactions and 39 genes.
The model file names no subsystems; reactions are grouped by the subsystem or pathway that their identifiers have in BiGG, VMH, KEGG or MetaCyc, so a group may be only a fragment of its pathway.

reaction | equation | compartment | EC | gene rule | PMID
Transport of dicarboxylates, extracellular | H+ [extracellular space] + Fumarate [extracellular space] <-> H+ [cytosol] + Fumarate [cytosol] | several | 2.A.56.-.- | FD63_RS00290 or FD63_RS14910 | -
Transport of succinate, extracellular | Succinate [extracellular space] + H+ [extracellular space] <-> Succinate [cytosol] + H+ [cytosol] | several | 2.A.56.-.- | FD63_RS00290 or FD63_RS14910 | -
L-methionine R-oxide transport via ABC system | H2O [cytosol] + ATP [cytosol] + L-methionine R-oxide [extracellular space] -> ADP [cytosol] + Phosphate [cytosol] + H+ [cytosol] + L-methionine R-oxide [cytosol] | several | - | FD63_RS16410 and FD63_RS16405 | -
Lead (Pb+2) ABC transporter | H2O [cytosol] + ATP [cytosol] + Pb [cytosol] -> ADP [cytosol] + Phosphate [cytosol] + H+ [cytosol] + Pb [extracellular space] | several | - | FD63_RS16225 | -
glycine transport in/out via proton symport | Glycine [extracellular space] + H+ [extracellular space] <-> Glycine [cytosol] + H+ [cytosol] | several | 2.A.3.1.- | FD63_RS16810 | -
phosphate ABC transporter permease protein | PPi [cytosol] + H+ [cytosol] -> PPi [extracellular space] + H+ [extracellular space] | several | - | FD63_RS10650 | -
salicin transport via PEP:Pyr PTS | Phosphoenolpyruvate [cytosol] + Salicin [extracellular space] <-> Pyruvate [cytosol] + Salicin-6P [cytosol] | several | - | FD63_RS10725 and FD63_RS12750 | -
Ammonia transport via diffusion | NH3 [extracellular space] <-> NH3 [cytosol] | several | - | FD63_RS00930 | -
cytochrome oxidase bo3 (ubiquinol-8: 2.5 protons) | 0.5 O2 [cytosol] + 2.5 H+ [cytosol] + Ubiquinol-8 [cytosol] -> H2O [cytosol] + 2.5 H+ [extracellular space] + Ubiquinone-8 [cytosol] | several | - | FD63_RS05230 or FD63_RS05240 or FD63_RS05245 or FD63_RS05235 or (FD63_RS18295 and FD63_RS08565 and FD63_RS08560 and FD63_RS18290) or FD63_RS08750 or (FD63_RS11305 and FD63_RS11300) or (FD63_RS08570 and FD63_RS08575) | -
Hexadecanoate transport via proton symport | H+ [extracellular space] + Palmitate [extracellular space] <-> H+ [cytosol] + Palmitate [cytosol] | several | - | FD63_RS01895 | -
D-serine transport via proton symport | H+ [extracellular space] + D-Serine [extracellular space] <-> H+ [cytosol] + D-Serine [cytosol] | several | 2.A.3.1.- | FD63_RS16810 | -
SERt2 | L-Serine [extracellular space] + H+ [extracellular space] <-> L-Serine [cytosol] + H+ [cytosol] | several | 2.A.42.-.- | FD63_RS16810 | -
D-alanine transport via proton symport | H+ [extracellular space] + D-Alanine [extracellular space] <-> H+ [cytosol] + D-Alanine [cytosol] | several | 2.A.3.1.- | FD63_RS16810 or FD63_RS16810 | -
monosaccharide-transporting ATPase | H2O [cytosol] + ATP [cytosol] + Thyminose [extracellular space] -> ADP [cytosol] + Phosphate [cytosol] + H+ [cytosol] + Thyminose [cytosol] | several | 3.6.3.17 | FD63_RS05455 and FD63_RS05450 | -
Arsenate transporter | Arsenate [cytosol] -> Arsenate [extracellular space] | several | - | FD63_RS12775 | -
Inorganic phosphate transporter | Phosphate [cytosol] + H+ [cytosol] -> Phosphate [extracellular space] + H+ [extracellular space] | several | 2.A.20.-.- | FD63_RS10650 | -
Alanine-Sodium symporter | L-Alanine [extracellular space] + Na+ [extracellular space] <-> L-Alanine [cytosol] + Na+ [cytosol] | several | - | FD63_RS14205 | -
ZN2t4 | Zn2+ [cytosol] + H+ [extracellular space] + K+ [extracellular space] <-> Zn2+ [extracellular space] + H+ [cytosol] + K+ [cytosol] | several | - | FD63_RS05590 | -
Proton sodium antiport | H+ [cytosol] + Na+ [extracellular space] <-> H+ [extracellular space] + Na+ [cytosol] | several | - | FD63_RS16555 or FD63_RS16555 | -
Tetradecanoate transport via proton symport | H+ [extracellular space] + Myristic acid [extracellular space] <-> H+ [cytosol] + Myristic acid [cytosol] | several | - | FD63_RS01895 | -
cobalt transport in/out via permease (no H+) | Co2+ [cytosol] <-> Co2+ [extracellular space] | several | - | FD63_RS11350 and FD63_RS16805 | -
L-methionine S-oxide transport via ABC system | H2O [cytosol] + ATP [cytosol] + L-Methionine S-oxide [extracellular space] -> ADP [cytosol] + Phosphate [cytosol] + H+ [cytosol] + L-Methionine S-oxide [cytosol] | several | - | FD63_RS16410 and FD63_RS16405 | -
chlorideion transport out via diffusion | Cl- [cytosol] <-> Cl- [extracellular space] | several | - | FD63_RS05035 and FD63_RS09755 | -
cadminum transport out via antiport | H+ [extracellular space] + K+ [extracellular space] + Cd2+ [cytosol] <-> H+ [cytosol] + K+ [cytosol] + Cd2+ [extracellular space] | several | - | FD63_RS05590 | -
nitrate transport in via proton symport | H+ [extracellular space] + Nitrate [extracellular space] <-> H+ [cytosol] + Nitrate [cytosol] | several | - | FD63_RS02715 | -
sulfate transport in via proton symport | Sulfate [extracellular space] + H+ [extracellular space] <-> Sulfate [cytosol] + H+ [cytosol] | several | 2.A.53.-.- | FD63_RS01190 | -
cytochrome-c oxidase (H+/e- = 2) | 0.5 O2 [cytosol] + 6 H+ [cytosol] + 2 Cytochrome c2+ [cytosol] <-> H2O [cytosol] + 4 H+ [extracellular space] + 2 Cytochrome c3+ [cytosol] | several | 1.9.3.1 | FD63_RS01945 and FD63_RS01930 and FD63_RS01935 | -
D-ribose transport out via ABC system | H2O [cytosol] + ATP [cytosol] + D-Ribose [cytosol] -> ADP [cytosol] + Phosphate [cytosol] + H+ [cytosol] + D-Ribose [extracellular space] | several | 3.A.1.2.- | FD63_RS05455 and FD63_RS05450 | -
O2 transport via diffusion | O2 [extracellular space] <-> O2 [cytosol] | several | - | - | -
Octadecanoate transport via proton symport | H+ [extracellular space] + ocdca [extracellular space] <-> H+ [cytosol] + ocdca [cytosol] | several | - | FD63_RS01895 | -
Maltose permease MAL31 | H+ [extracellular space] + L-Malate [extracellular space] <-> H+ [cytosol] + L-Malate [cytosol] | several | 2.A.56.-.- | FD63_RS14910 | -
CO2 transporter via diffusion | CO2 [extracellular space] <-> CO2 [cytosol] | several | - | - | -
transport of 4-hydroxybenzyl alcohol [extraorganism-cytosol](passive) | 4-Hydroxy-benzylalcohol [cytosol] -> 4-Hydroxy-benzylalcohol [extracellular space] | several | - | - | -
Copper transport via ABC system | H2O [cytosol] + ATP [cytosol] + Cu2+ [extracellular space] -> ADP [cytosol] + Phosphate [cytosol] + Cu2+ [cytosol] + H+ [cytosol] | several | - | FD63_RS16225 | -
Copper-transporting ATPase | H2O [cytosol] + ATP [cytosol] + Cu2+ [cytosol] -> ADP [cytosol] + Phosphate [cytosol] + Cu2+ [extracellular space] + H+ [cytosol] | several | 3.6.3.-, 3.6.3.4, 3.A.3.-.- | FD63_RS16225 | -
Mg2+-importing ATPase | H2O [cytosol] + ATP [cytosol] + Mg [extracellular space] -> ADP [cytosol] + Phosphate [cytosol] + H+ [cytosol] + Mg [cytosol] | several | 3.6.3.2, 7.2.2.m | - | -
magnesium transport in/out via permease (no H+) | Mg [cytosol] <-> Mg [extracellular space] | several | 1.A.35.-.- | FD63_RS11350 and FD63_RS16805 | -